# Metabolic pathways - Advenella kashmirensis (part 5 of 7)
KEGG pathway aka01100
Organism: Advenella kashmirensis (Prokaryotes > Bacteria > Betaproteobacteria > Advenella)
Genes are placed on KEGG's reference pathway by orthology. The organism may not use every step.

[Further reactions]
- 2-trans,6-trans-Farnesal <=> Farnesoic acid. 2-trans,6-trans-Farnesal + NAD+ + H2O <=> Farnesoic acid + NADH + H+ (R08146, EC 1.2.1.3). Catalysed by aldehyde dehydrogenase (NAD+): TKWG_09155.
- L-Glutamine <=> Carbamoyl phosphate. 2 ATP + L-Glutamine + HCO3- + H2O <=> 2 ADP + Orthophosphate + L-Glutamate + Carbamoyl phosphate (R00575, EC 6.3.5.5). Catalysed by carbamoyl-phosphate synthase large subunit: carB (TKWG_08460); carbamoyl-phosphate synthase small subunit: TKWG_08455.
- Carbamoyl phosphate <=> N-Carbamoyl-L-aspartate. Carbamoyl phosphate + L-Aspartate <=> Orthophosphate + N-Carbamoyl-L-aspartate (R01397, EC 2.1.3.2). Catalysed by aspartate carbamoyltransferase catalytic subunit: pyrB (TKWG_06205).
- N-Carbamoyl-L-aspartate <=> (S)-Dihydroorotate. (S)-Dihydroorotate + H2O <=> N-Carbamoyl-L-aspartate (R01993, EC 3.5.2.3). Catalysed by dihydroorotase: TKWG_06215, TKWG_18765.
- Orotidine 5'-phosphate <=> UMP. Orotidine 5'-phosphate <=> UMP + CO2 (R00965, EC 4.1.1.23). Catalysed by orotidine-5'-phosphate decarboxylase: pyrF (TKWG_20115), pyrF (TKWG_20120).
- N-Formimino-L-glutamate <=> L-Glutamate. N-Formimino-L-glutamate + H2O <=> L-Glutamate + Formamide (R02285, EC 3.5.3.8). Catalysed by formiminoglutamase: TKWG_04680.
- N-Formyl-L-glutamate <=> L-Glutamate. N-Formyl-L-glutamate + H2O <=> Formate + L-Glutamate (R00525, EC 3.5.1.68). Catalysed by N-formylglutamate deformylase: TKWG_24250.
- (S)-Malate <=> Glyoxylate. (S)-Malate + CoA <=> Acetyl-CoA + H2O + Glyoxylate (R00472, EC 2.3.3.9). Catalysed by malate synthase: TKWG_01765.
- Urate <=> 5-Hydroxyisourate. Urate + NADH + H+ + Oxygen <=> 5-Hydroxyisourate + NAD+ + H2O (R09514, EC 1.14.13.113). Catalysed by FAD-dependent urate hydroxylase: TKWG_01985.
- L-Threonine <=> 2-Oxobutanoate. L-Threonine <=> 2-Oxobutanoate + Ammonia (R00996, EC 4.3.1.19). Catalysed by threonine dehydratase: TKWG_03620.
- 7,8-Dihydroneopterin 3'-triphosphate <=> 6-Pyruvoyltetrahydropterin. 7,8-Dihydroneopterin 3'-triphosphate <=> 6-Pyruvoyltetrahydropterin + Triphosphate (R04286, EC 4.2.3.12). Catalysed by 6-pyruvoyltetrahydropterin/6-carboxytetrahydropterin synthase: TKWG_16300.
- [5-(Aminomethyl)furan-3-yl]methyl phosphate <=> [5-(Aminomethyl)furan-3-yl]methyl diphosphate. [5-(Aminomethyl)furan-3-yl]methyl phosphate + ATP <=> [5-(Aminomethyl)furan-3-yl]methyl diphosphate + ADP (R11039, EC 2.7.4.31). Catalysed by 5-(aminomethyl)-3-furanmethanol phosphate kinase: TKWG_16000.
- UDP-N-acetyl-alpha-D-glucosamine <=> UDP-N-acetyl-3-(1-carboxyvinyl)-D-glucosamine. Phosphoenolpyruvate + UDP-N-acetyl-alpha-D-glucosamine <=> UDP-N-acetyl-3-(1-carboxyvinyl)-D-glucosamine + Orthophosphate (R00660, EC 2.5.1.7). Catalysed by UDP-N-acetylglucosamine 1-carboxyvinyltransferase: TKWG_03150.
- N-Acetylornithine <=> L-Ornithine. N-Acetylornithine + H2O <=> Acetate + L-Ornithine (R00669, EC 3.5.1.16). Catalysed by acetylornithine deacetylase: TKWG_01365.
- L-Arginine <=> L-Ornithine + Urea. L-Arginine + H2O <=> L-Ornithine + Urea (R00551, EC 3.5.3.1). Catalysed by arginase: TKWG_24915.
- L-Tyrosine <=> 3-(4-Hydroxyphenyl)pyruvate. L-Tyrosine + 2-Oxoglutarate <=> 3-(4-Hydroxyphenyl)pyruvate + L-Glutamate (R00734, EC 2.6.1.1, 2.6.1.9). Catalysed by aspartate aminotransferase: TKWG_05430; histidinol-phosphate aminotransferase: TKWG_10575, TKWG_13430.
- Homogentisate <=> 4-Maleylacetoacetate. Homogentisate + Oxygen <=> 4-Maleylacetoacetate (R02519, EC 1.13.11.5). Catalysed by homogentisate 1,2-dioxygenase: TKWG_22370.
- 3-Oxopropanoate <=> Acetyl-CoA. 3-Oxopropanoate + CoA + NAD+ <=> Acetyl-CoA + CO2 + NADH + H+ (R00705, EC 1.2.1.18, 1.2.1.27). Catalysed by malonate-semialdehyde dehydrogenase (acetylating) / methylmalonate-semialdehyde dehydrogenase: TKWG_07480, TKWG_23095.
- 3-Oxopropanoate <=> Acetyl-CoA. 3-Oxopropanoate + CoA + NADP+ <=> Acetyl-CoA + CO2 + NADPH + H+ (R00706, EC 1.2.1.18). Catalysed by malonate-semialdehyde dehydrogenase (acetylating) / methylmalonate-semialdehyde dehydrogenase: TKWG_07480, TKWG_23095.
- O-Phospho-L-homoserine <=> L-Threonine. O-Phospho-L-homoserine + H2O <=> L-Threonine + Orthophosphate (R01466, EC 4.2.3.1). Catalysed by threonine synthase: TKWG_15620.
- 2-Oxocyclohexane-1-carbonyl-CoA <=> Pimeloyl-CoA. 2-Oxocyclohexane-1-carbonyl-CoA + H2O <=> Pimeloyl-CoA (R05592, EC 3.1.2.-). Catalysed by 2-ketocyclohexanecarboxyl-CoA hydrolase: TKWG_09240.
- Sarcosine <=> Glycine. Sarcosine + H2O + Oxygen <=> Glycine + Formaldehyde + Hydrogen peroxide (R00610, EC 1.5.3.1). Catalysed by sarcosine oxidase, subunit alpha: TKWG_19330, TKWG_19335; sarcosine oxidase, subunit beta: TKWG_19320; sarcosine oxidase, subunit delta: TKWG_19325; sarcosine oxidase, subunit gamma: TKWG_19340.
- Sarcosine <=> Glycine. Sarcosine + Tetrahydrofolate + Oxygen <=> Glycine + 5,10-Methylenetetrahydrofolate + Hydrogen peroxide (R12967, EC 1.5.3.24). Catalysed by sarcosine oxidase, subunit alpha: TKWG_19330, TKWG_19335; sarcosine oxidase, subunit beta: TKWG_19320; sarcosine oxidase, subunit delta: TKWG_19325; sarcosine oxidase, subunit gamma: TKWG_19340.
- L-Serine <=> Pyruvate. L-Serine <=> Pyruvate + Ammonia (R00220, EC 4.3.1.17, 4.3.1.19). Catalysed by L-serine dehydratase: TKWG_12870; threonine dehydratase: TKWG_03620.
- 8-Amino-7-(carboxyamino)nonanoate <=> Dethiobiotin. 8-Amino-7-(carboxyamino)nonanoate + ATP <=> Dethiobiotin + ADP + Orthophosphate (R12934, EC 6.3.3.3). Catalysed by dethiobiotin synthetase: TKWG_16765, TKWG_16770.
- CDP-4-dehydro-6-deoxy-D-glucose <=> CDP-4-dehydro-3,6-dideoxy-D-glucose. CDP-4-dehydro-3,6-dideoxy-D-glucose + NAD+ + H2O <=> CDP-4-dehydro-6-deoxy-D-glucose + NADH + H+ (R03391, EC 1.17.1.1). Catalysed by CDP-4-dehydro-6-deoxyglucose reductase, E3: TKWG_10960.
- CDP-4-dehydro-6-deoxy-D-glucose <=> CDP-4-dehydro-3,6-dideoxy-D-glucose. CDP-4-dehydro-3,6-dideoxy-D-glucose + NADP+ + H2O <=> CDP-4-dehydro-6-deoxy-D-glucose + NADPH + H+ (R03392, EC 1.17.1.1). Catalysed by CDP-4-dehydro-6-deoxyglucose reductase, E3: TKWG_10960.
- 1D-myo-Inositol 3-phosphate <=> myo-Inositol. 1D-myo-Inositol 3-phosphate + H2O <=> myo-Inositol + Orthophosphate (R01187, EC 3.1.3.25). Catalysed by myo-inositol-1(or 4)-monophosphatase: TKWG_17130, TKWG_18590.
- N4-Acetylaminobutanal <=> 4-Acetamidobutanoate. N4-Acetylaminobutanal + NAD+ + H2O <=> 4-Acetamidobutanoate + NADH + H+ (R05050, EC 1.2.1.3). Catalysed by aldehyde dehydrogenase (NAD+): TKWG_09155.
- gamma-Glutamyl-gamma-aminobutyraldehyde <=> 4-(L-gamma-Glutamylamino)butanoate. gamma-Glutamyl-gamma-aminobutyraldehyde + NAD+ + H2O <=> 4-(L-gamma-Glutamylamino)butanoate + NADH + H+ (R07417, EC 1.2.1.99). Catalysed by 4-(gamma-glutamylamino)butanal dehydrogenase: TKWG_22325.
- gamma-Glutamyl-gamma-aminobutyraldehyde <=> 4-(L-gamma-Glutamylamino)butanoate. gamma-Glutamyl-gamma-aminobutyraldehyde + NADP+ + H2O <=> 4-(L-gamma-Glutamylamino)butanoate + NADPH + H+ (R07418, EC 1.2.1.99). Catalysed by 4-(gamma-glutamylamino)butanal dehydrogenase: TKWG_22325.
- Sulfate <=> Adenylyl sulfate. ATP + Sulfate <=> Diphosphate + Adenylyl sulfate (R00529, EC 2.7.7.4). Catalysed by sulfate adenylyltransferase subunit 1: TKWG_15270; sulfate adenylyltransferase subunit 2: TKWG_15275.
- Sulfite <=> Hydrogen sulfide. Hydrogen sulfide + 3 NADP+ + 3 H2O <=> Sulfite + 3 NADPH + 3 H+ (R00858, EC 1.8.1.2). Catalysed by sulfite reductase (NADPH) flavoprotein alpha-component: TKWG_06095; sulfite reductase (NADPH) hemoprotein beta-component: TKWG_06105.
- (R)-2-Methylmalate <=> 2-Methylmaleate. (R)-2-Methylmalate <=> 2-Methylmaleate + H2O (R03896, EC 4.2.1.35). Catalysed by 3-isopropylmalate/(R)-2-methylmalate dehydratase large subunit: TKWG_06010, TKWG_14365, TKWG_21880; 3-isopropylmalate/(R)-2-methylmalate dehydratase small subunit: leuD, TKWG_21875, TKWG_22090.
- 2-Methylmaleate <=> D-erythro-3-Methylmalate. 2-Methylmaleate + H2O <=> D-erythro-3-Methylmalate (R03898, EC 4.2.1.35). Catalysed by 3-isopropylmalate/(R)-2-methylmalate dehydratase large subunit: TKWG_06010, TKWG_14365, TKWG_21880; 3-isopropylmalate/(R)-2-methylmalate dehydratase small subunit: leuD, TKWG_21875, TKWG_22090.
- Dihydrolipoylprotein <=> Lipoylprotein. Dihydrolipoylprotein + NAD+ <=> Lipoylprotein + NADH + H+ (R03815, EC 1.8.1.4). Catalysed by dihydrolipoyl dehydrogenase: TKWG_02475, TKWG_11515, TKWG_16520.
- 1-Acyl-sn-glycerol 3-phosphate <=> Phosphatidate. Phosphatidate + CoA <=> 1-Acyl-sn-glycerol 3-phosphate + Acyl-CoA (R02241, EC 2.3.1.51). Catalysed by 1-acyl-sn-glycerol-3-phosphate acyltransferase: TKWG_06220, TKWG_08185.
- dTDP-4-oxo-6-deoxy-D-glucose <=> dTDP-4-dehydro-beta-L-rhamnose (R06514, EC 5.1.3.13). Catalysed by dTDP-4-dehydrorhamnose 3,5-epimerase: TKWG_24005.
- dTDP-4-dehydro-beta-L-rhamnose <=> dTDP-L-rhamnose. dTDP-L-rhamnose + NADP+ <=> dTDP-4-dehydro-beta-L-rhamnose + NADPH + H+ (R02777, EC 1.1.1.133). Catalysed by dTDP-4-dehydrorhamnose reductase: TKWG_10520.
- (S)-1-Pyrroline-5-carboxylate <=> L-Proline. L-Proline + NAD+ <=> (S)-1-Pyrroline-5-carboxylate + NADH + H+ (R01248, EC 1.5.1.2). Catalysed by pyrroline-5-carboxylate reductase: TKWG_11425.
- Prephenate <=> Phenylpyruvate. Prephenate <=> Phenylpyruvate + H2O + CO2 (R01373, EC 4.2.1.51, 4.2.1.91). Catalysed by cyclohexadienyl dehydratase: TKWG_04085.
- Phenylpyruvate <=> L-Phenylalanine. L-Phenylalanine + 2-Oxoglutarate <=> Phenylpyruvate + L-Glutamate (R00694, EC 2.6.1.1, 2.6.1.9). Catalysed by aspartate aminotransferase: TKWG_05430; histidinol-phosphate aminotransferase: TKWG_10575, TKWG_13430.
- Prephenate <=> 3-(4-Hydroxyphenyl)pyruvate. Prephenate + NAD+ <=> 3-(4-Hydroxyphenyl)pyruvate + CO2 + NADH + H+ (R01728, EC 1.3.1.12). Catalysed by prephenate dehydrogenase: TKWG_10580.
- L-Arogenate <=> L-Phenylalanine. L-Arogenate <=> L-Phenylalanine + H2O + CO2 (R00691, EC 4.2.1.51, 4.2.1.91). Catalysed by cyclohexadienyl dehydratase: TKWG_04085.
- gamma-L-Glutamyl-L-cysteine <=> Glutathione. ATP + gamma-L-Glutamyl-L-cysteine + Glycine <=> ADP + Orthophosphate + Glutathione (R00497, EC 6.3.2.3). Catalysed by glutathione synthase: TKWG_12705.
- Nitrate <=> Nitrite. Nitrate + Hydroquinone <=> Nitrite + Quinone + H2O (R09497, EC 1.7.5.1). Catalysed by nitrate reductase / nitrite oxidoreductase, alpha subunit: narZ; nitrate reductase / nitrite oxidoreductase, beta subunit: narH; nitrate reductase gamma subunit: TKWG_00415.
- Methanol <=> Formaldehyde. Methanol + 2 Ferricytochrome cL <=> Formaldehyde + 2 Ferrocytochrome cL + 2 H+ (R01146, EC 1.1.2.10). Catalysed by lanthanide-dependent methanol dehydrogenase: TKWG_15965.
- D-Glucose 1-phosphate <=> D-Glucose 6-phosphate (R08639, EC 5.4.2.2). Catalysed by phosphomannomutase / phosphoglucomutase: TKWG_20385.
- Thiosulfate <=> Tetrathionate. 2 Thiosulfate + 2 Ferricytochrome c <=> Tetrathionate + 2 Ferrocytochrome c (R00029, EC 1.8.2.2). Catalysed by thiosulfate dehydrogenase: TKWG_12775.
- Hexadecanoic acid <=> Palmitoyl-CoA. ATP + Hexadecanoic acid + CoA <=> AMP + Palmitoyl-CoA + Diphosphate (R01280, EC 6.2.1.3). Catalysed by long-chain-fatty-acid---CoA ligase: TKWG_02030, TKWG_02865, TKWG_04525, TKWG_09995, TKWG_23800.
- Ubiquinone + NADH + H+ => Ubiquinol + NAD+. Ubiquinone + NADH + H+ + 4 H+ <=> Ubiquinol + NAD+ + 4 H+ (R11945, EC 7.1.1.2). Catalysed by NADH-quinone oxidoreductase subunit A: TKWG_09375; NADH-quinone oxidoreductase subunit B: TKWG_09380; NADH-quinone oxidoreductase subunit C: TKWG_09385; NADH-quinone oxidoreductase subunit D: TKWG_09390; NADH-quinone oxidoreductase subunit E: TKWG_09395; NADH-quinone oxidoreductase subunit F: TKWG_09400; NADH-quinone oxidoreductase subunit G: TKWG_09405; NADH-quinone oxidoreductase subunit I: TKWG_09420; NADH-quinone oxidoreductase subunit J: TKWG_09425; NADH-quinone oxidoreductase subunit K: TKWG_09430; NADH-quinone oxidoreductase subunit N: TKWG_09455.
- D-Ribose 5-phosphate <=> 5-Phospho-alpha-D-ribose 1-diphosphate. ATP + D-Ribose 5-phosphate <=> AMP + 5-Phospho-alpha-D-ribose 1-diphosphate (R01049, EC 2.7.6.1). Catalysed by ribose-phosphate pyrophosphokinase: TKWG_20330.
- Thiosulfate <=> Sulfate. Thiosulfate + 5 H2O + 8 Ferricytochrome c <=> 2 Sulfate + 8 Ferrocytochrome c + 10 H+ (R10151). Catalysed by L-cysteine S-thiosulfotransferase: TKWG_08980; L-cysteine S-thiosulfotransferase: TKWG_08985; S-sulfosulfanyl-L-cysteine sulfohydrolase: TKWG_08995, TKWG_14010; sulfane dehydrogenase subunit SoxC: TKWG_00585, TKWG_08960, TKWG_22140; sulfur-oxidizing protein SoxY: TKWG_08970; sulfur-oxidizing protein SoxZ: TKWG_08975; S-disulfanyl-L-cysteine oxidoreductase SoxD: TKWG_00580, TKWG_08965, TKWG_22135.
- Anthranilate <=> Catechol. Anthranilate + Oxygen + NADH + H+ <=> Catechol + Ammonia + CO2 + NAD+ (R00823, EC 1.14.12.1). Catalysed by anthranilate 1,2-dioxygenase large subunit: TKWG_00630; anthranilate 1,2-dioxygenase small subunit: TKWG_00625.
- Anthranilate <=> Catechol. Anthranilate + Oxygen + NADPH + H+ <=> Catechol + Ammonia + CO2 + NADP+ (R00825, EC 1.14.12.1). Catalysed by anthranilate 1,2-dioxygenase large subunit: TKWG_00630; anthranilate 1,2-dioxygenase small subunit: TKWG_00625.
- Hydrogen sulfide <=> Sulfur. Hydrogen sulfide + 2 Ferricytochrome c <=> Sulfur + 2 Ferrocytochrome c + 2 H+ (R09499, EC 1.8.2.3). Catalysed by cytochrome subunit of sulfide dehydrogenase: TKWG_08945, TKWG_22640.
- 2-Oxoadipate <=> Glutaryl-CoA. 2-Oxoadipate + CoA + NAD+ <=> Glutaryl-CoA + CO2 + NADH + H+ (R01933, EC 1.2.1.-). Catalysed by dihydrolipoyl dehydrogenase: TKWG_02475, TKWG_11515, TKWG_16520.
- Cadaverine <=> N-Hydroxycadaverine. Cadaverine + FADH2 + Oxygen <=> N-Hydroxycadaverine + FAD + H2O (R13598, EC 1.14.13.-). Catalysed by putrescine/cadaverine/1,3-diaminopropane N-hydroxylase: TKWG_08610.
- Malonyl-[acyl-carrier protein] + Hexadecanoyl-[acp] <=> 3-Oxostearoyl-[acp]. Hexadecanoyl-[acp] + Malonyl-[acyl-carrier protein] <=> 3-Oxostearoyl-[acp] + Acyl-carrier protein + CO2 (R07762, EC 2.3.1.179, 2.3.1.41). Catalysed by 3-oxoacyl-[acyl-carrier-protein] synthase I: TKWG_25060; 3-oxoacyl-[acyl-carrier-protein] synthase II: TKWG_09875, TKWG_25075.
- 3-Oxostearoyl-[acp] <=> (3R)-3-Hydroxyoctadecanoyl-[acyl-carrier protein]. 3-Oxostearoyl-[acp] + NADPH + H+ <=> (3R)-3-Hydroxyoctadecanoyl-[acyl-carrier protein] + NADP+ (R07763, EC 1.1.1.100). Catalysed by 3-oxoacyl-[acyl-carrier protein] reductase: fabG, TKWG_00205, TKWG_01120, TKWG_08860, TKWG_12595, TKWG_20655, TKWG_21580, TKWG_25070.
- (2E)-Octadecenoyl-[acp] <=> Octadecanoyl-[acyl-carrier protein]. (2E)-Octadecenoyl-[acp] + NADH + H+ <=> Octadecanoyl-[acyl-carrier protein] + NAD+ (R07765, EC 1.3.1.9). Catalysed by enoyl-[acyl-carrier protein] reductase II: TKWG_05485.
- Retinol <=> Retinal. Retinol + NAD+ <=> Retinal + NADH + H+ (R02124, EC 1.1.1.1). Catalysed by S-(hydroxymethyl)glutathione dehydrogenase / alcohol dehydrogenase: TKWG_16065; alcohol dehydrogenase, propanol-preferring: TKWG_14435.
- CoA <=> Acyl-carrier protein. CoA + Apo-[acyl-carrier protein] <=> Adenosine 3',5'-bisphosphate + Acyl-carrier protein (R01625, EC 2.7.8.7, 2.7.8.-). Catalysed by holo-[acyl-carrier protein] synthase: acpS (TKWG_14585); 4'-phosphopantetheinyl transferase: TKWG_25085.
- Acetoacetyl-CoA <=> Acetoacetate. Succinyl-CoA + Acetoacetate <=> Succinate + Acetoacetyl-CoA (R00410, EC 2.8.3.5). Catalysed by 3-oxoacid CoA-transferase subunit A: TKWG_10085; 3-oxoacid CoA-transferase subunit B: TKWG_10090.
- Acetoacetyl-CoA <=> (S)-3-Hydroxybutanoyl-CoA. (S)-3-Hydroxybutanoyl-CoA + NADP+ <=> Acetoacetyl-CoA + NADPH + H+ (R01976, EC 1.1.1.157). Catalysed by 3-hydroxybutyryl-CoA dehydrogenase: TKWG_00430.
- (S)-3-Hydroxybutanoyl-CoA <=> (R)-3-Hydroxybutanoyl-CoA (R03276, EC 5.1.2.3). Catalysed by 3-hydroxyacyl-CoA dehydrogenase / enoyl-CoA hydratase / 3-hydroxybutyryl-CoA epimerase: TKWG_10020.
- (R)-3-Hydroxybutanoyl-CoA <=> Poly-beta-hydroxybutyrate. n (R)-3-Hydroxybutanoyl-CoA <=> Poly-beta-hydroxybutyrate + n CoA (R04254, EC 2.3.1.304). Catalysed by poly[(R)-3-hydroxyalkanoate] polymerase subunit PhaC: TKWG_16420.
- 3-Oxopropanoate <=> beta-Alanine. L-Alanine + 3-Oxopropanoate <=> Pyruvate + beta-Alanine (R00907, EC 2.6.1.18). Catalysed by beta-alanine--pyruvate transaminase: TKWG_14370.
- Propanoyl-CoA <=> Propanoyl phosphate. Propanoyl-CoA + Orthophosphate <=> Propanoyl phosphate + CoA (R00921, EC 2.3.1.8). Catalysed by phosphate acetyltransferase: TKWG_22560.
- Propanoyl-CoA <=> 2-Methylacetoacetyl-CoA. Propanoyl-CoA + Acetyl-CoA <=> CoA + 2-Methylacetoacetyl-CoA (R00927, EC 2.3.1.16). Catalysed by acetyl-CoA acyltransferase: TKWG_17415.
- 2-Chloro-3-oxoadipate <=> 2,5-Dichloro-4-oxohex-2-enedioate. 2,5-Dichloro-4-oxohex-2-enedioate + 2 NADH + 2 H+ <=> 2-Chloro-3-oxoadipate + Hydrochloric acid + 2 NAD+ (R06848, EC 1.3.1.32). Catalysed by maleylacetate reductase: TKWG_21530.
- 2,5-Dichloro-4-oxohex-2-enedioate <=> 2,5-Dichloro-carboxymethylenebut-2-en-4-olide. 2,5-Dichloro-carboxymethylenebut-2-en-4-olide + H2O <=> 2,5-Dichloro-4-oxohex-2-enedioate (R06835, EC 3.1.1.45). Catalysed by carboxymethylenebutenolidase: TKWG_05175, TKWG_07495.
- L-Glutamate <=> L-Glutamine. L-Glutamine + H2O <=> L-Glutamate + Ammonia (R00256, EC 6.3.5.5). Catalysed by carbamoyl-phosphate synthase large subunit: carB; carbamoyl-phosphate synthase small subunit: TKWG_08455.
- 2-Oxoglutarate <=> L-Glutamate. 2 L-Glutamate + NADP+ <=> L-Glutamine + 2-Oxoglutarate + NADPH + H+ (R00114, EC 1.4.1.13). Catalysed by glutamate synthase (NADPH) small chain: gltD.
- L-Glutamate <=> (S)-1-Pyrroline-5-carboxylate. (S)-1-Pyrroline-5-carboxylate + NAD+ + 2 H2O <=> L-Glutamate + NADH + H+ (R00707, EC 1.2.1.88). Catalysed by RHH-type transcriptional regulator, proline utilization regulon repressor / proline dehydrogenase / delta 1-pyrroline-5-carboxylate dehydrogenase: putA.
- 2-Hydroxy-3-oxopropanoate <=> 2-Dehydro-3-deoxy-D-glucarate. 2-Hydroxy-3-oxopropanoate + Pyruvate <=> 2-Dehydro-3-deoxy-D-glucarate (R03277, EC 4.1.2.20). Catalysed by 2-dehydro-3-deoxyglucarate aldolase: TKWG_00830, TKWG_07465.
- Glyoxylate <=> Glycolate. Glycolate + NADP+ <=> Glyoxylate + NADPH + H+ (R00465, EC 1.1.1.79). Catalysed by glyoxylate/hydroxypyruvate reductase: TKWG_07425.
- (4R)-4-Hydroxy-2-oxoglutarate <=> L-erythro-4-Hydroxyglutamate. L-erythro-4-Hydroxyglutamate + 2-Oxoglutarate <=> (4R)-4-Hydroxy-2-oxoglutarate + L-Glutamate (R05052, EC 2.6.1.1). Catalysed by aspartate aminotransferase: TKWG_05430.
- L-erythro-4-Hydroxyglutamate <=> L-1-Pyrroline-3-hydroxy-5-carboxylate. L-1-Pyrroline-3-hydroxy-5-carboxylate + NAD+ + 2 H2O <=> L-erythro-4-Hydroxyglutamate + NADH + H+ (R04444, EC 1.2.1.88). Catalysed by RHH-type transcriptional regulator, proline utilization regulon repressor / proline dehydrogenase / delta 1-pyrroline-5-carboxylate dehydrogenase: putA.
- L-erythro-4-Hydroxyglutamate <=> L-1-Pyrroline-3-hydroxy-5-carboxylate. L-1-Pyrroline-3-hydroxy-5-carboxylate + NADP+ + 2 H2O <=> L-erythro-4-Hydroxyglutamate + NADPH + H+ (R04445, EC 1.2.1.88). Catalysed by RHH-type transcriptional regulator, proline utilization regulon repressor / proline dehydrogenase / delta 1-pyrroline-5-carboxylate dehydrogenase: putA.
- L-erythro-4-Hydroxyglutamate <=> L-4-Hydroxyglutamate semialdehyde. L-erythro-4-Hydroxyglutamate + NADH + H+ <=> L-4-Hydroxyglutamate semialdehyde + NAD+ + H2O (R05051, EC 1.2.1.88). Catalysed by RHH-type transcriptional regulator, proline utilization regulon repressor / proline dehydrogenase / delta 1-pyrroline-5-carboxylate dehydrogenase: putA.
- (4R)-4-Hydroxy-2-oxoglutarate <=> L-erythro-4-Hydroxyglutamate. D-Aspartate + (4R)-4-Hydroxy-2-oxoglutarate <=> Oxaloacetate + L-erythro-4-Hydroxyglutamate (R05053, EC 2.6.1.21). Catalysed by D-alanine transaminase: TKWG_04395.
- Glyoxylate <=> Glycolate. Glycolate + Acceptor <=> Glyoxylate + Reduced acceptor (R00476, EC 1.1.99.14). Catalysed by glycolate dehydrogenase FAD-binding subunit: glcE; glycolate dehydrogenase iron-sulfur subunit: glcF.
- Pyridoxine <=> Pyridoxine phosphate. ATP + Pyridoxine <=> ADP + Pyridoxine phosphate (R01909, EC 2.7.1.35). Catalysed by pyridoxine kinase: pdxK (TKWG_02275).
- L-Aspartate <=> D-Aspartate (R00491, EC 5.1.1.13). Catalysed by aspartate racemase: TKWG_03850.
- Pyruvate <=> (S)-Lactate. (S)-Lactate + 2 Ferricytochrome c <=> Pyruvate + 2 Ferrocytochrome c + 2 H+ (R00196, EC 1.1.2.3). Catalysed by L-lactate dehydrogenase (cytochrome): TKWG_11840, TKWG_12615, TKWG_25539.
- Acetate <=> Acetyl-CoA. ATP + Acetate + CoA <=> ADP + Acetyl-CoA + Orthophosphate (R00229, EC 6.2.1.13). Catalysed by acetate---CoA ligase (ADP-forming): TKWG_01910, TKWG_08870, TKWG_09170, TKWG_16935, TKWG_23740, TKWG_25365.
- Acetate <=> Acetyl adenylate. ATP + Acetate <=> Diphosphate + Acetyl adenylate (R00316, EC 6.2.1.1). Catalysed by acetyl-CoA synthetase: TKWG_09265, TKWG_10060, TKWG_15850.
- Acetyl adenylate <=> Acetyl-CoA. Acetyl adenylate + CoA <=> AMP + Acetyl-CoA (R00236, EC 6.2.1.1). Catalysed by acetyl-CoA synthetase: TKWG_09265, TKWG_10060, TKWG_15850.
- Acetaldehyde <=> Acetate. Acetaldehyde + NAD+ + H2O <=> Acetate + NADH + H+ (R00710, EC 1.2.1.3). Catalysed by aldehyde dehydrogenase (NAD+): TKWG_09155.
- Acetaldehyde <=> Acetate. Acetaldehyde + NADP+ + H2O <=> Acetate + NADPH + H+ (R00711, EC 1.2.1.-). Catalysed by aldehyde dehydrogenase: TKWG_01325.
- Methylphosphonate <=> alpha-D-Ribose 1-methylphosphonate 5-triphosphate. ATP + Methylphosphonate <=> alpha-D-Ribose 1-methylphosphonate 5-triphosphate + Adenine (R10185, EC 2.7.8.37). Catalysed by alpha-D-ribose 1-methylphosphonate 5-triphosphate synthase subunit PhnL: TKWG_03975; alpha-D-ribose 1-methylphosphonate 5-triphosphate synthase subunit PhnI: TKWG_03955; alpha-D-ribose 1-methylphosphonate 5-triphosphate synthase subunit PhnH: phnH (TKWG_03950); alpha-D-ribose 1-methylphosphonate 5-triphosphate synthase subunit PhnG: TKWG_03945.
- alpha-D-Ribose 1-methylphosphonate 5-triphosphate <=> alpha-D-Ribose 1-methylphosphonate 5-phosphate. alpha-D-Ribose 1-methylphosphonate 5-triphosphate + H2O <=> alpha-D-Ribose 1-methylphosphonate 5-phosphate + Diphosphate (R10186, EC 3.6.1.63). Catalysed by alpha-D-ribose 1-methylphosphonate 5-triphosphate diphosphatase: TKWG_03980.
- alpha-D-Ribose 1-methylphosphonate 5-phosphate <=> alpha-D-Ribose 1,2-cyclic phosphate 5-phosphate. alpha-D-Ribose 1-methylphosphonate 5-phosphate + S-Adenosyl-L-methionine + Reduced acceptor <=> alpha-D-Ribose 1,2-cyclic phosphate 5-phosphate + Methane + L-Methionine + 5'-Deoxyadenosine + Acceptor (R10204, EC 4.7.1.1). Catalysed by alpha-D-ribose 1-methylphosphonate 5-phosphate C-P lyase: TKWG_03960.
- alpha-D-Ribose 1,2-cyclic phosphate 5-phosphate <=> D-Ribose 1,5-bisphosphate. alpha-D-Ribose 1,2-cyclic phosphate 5-phosphate + H2O <=> D-Ribose 1,5-bisphosphate (R10205, EC 3.1.4.55). Catalysed by phosphoribosyl 1,2-cyclic phosphate phosphodiesterase: phnP (TKWG_03995).
- D-Ribose 1,5-bisphosphate <=> 5-Phospho-alpha-D-ribose 1-diphosphate. D-Ribose 1,5-bisphosphate + ATP <=> 5-Phospho-alpha-D-ribose 1-diphosphate + ADP (R06836, EC 2.7.4.23). Catalysed by ribose 1,5-bisphosphokinase: TKWG_03985.
- (S)-Lactate <=> Lactoyl-CoA. Lactoyl-CoA + Propanoate <=> (S)-Lactate + Propanoyl-CoA (R01449, EC 2.8.3.1). Catalysed by propionate CoA-transferase: TKWG_20030.
- Pyruvate <=> (R)-Lactate. (R)-Lactate + 2 Ferricytochrome c <=> Pyruvate + 2 Ferrocytochrome c + 2 H+ (R00197, EC 1.1.2.4). Catalysed by D-lactate dehydrogenase (cytochrome): TKWG_24440, TKWG_24540.
- Pyruvate <=> Acetyl-CoA. Pyruvate + CoA + NAD+ <=> Acetyl-CoA + CO2 + NADH + H+ (R00209, EC 1.2.1.104). Catalysed by pyruvate dehydrogenase E1 component: aceE (TKWG_11495); dihydrolipoyl dehydrogenase: TKWG_02475, TKWG_11515, TKWG_16520; pyruvate dehydrogenase E2 component (dihydrolipoyllysine-residue acetyltransferase): TKWG_11505.
- Pyruvate <=> (S)-Lactate. (S)-Lactate + NAD+ <=> Pyruvate + NADH + H+ (R00703, EC 1.1.1.27). Catalysed by L-lactate dehydrogenase: TKWG_06665.
- Pyruvate <=> L-Cysteine. L-Cysteine + H2O <=> Hydrogen sulfide + Pyruvate + Ammonia (R00782, EC 4.4.1.13). Catalysed by cysteine-S-conjugate beta-lyase: TKWG_23130.
- L-Cystine <=> Thiocysteine. L-Cystine + H2O <=> Pyruvate + Ammonia + Thiocysteine (R02408, EC 4.4.1.13). Catalysed by cysteine-S-conjugate beta-lyase: TKWG_23130.
- L-Cysteate <=> 3-Sulfopyruvate. L-Cysteate + 2-Oxoglutarate <=> 3-Sulfopyruvate + L-Glutamate (R02433, EC 2.6.1.1). Catalysed by aspartate aminotransferase: TKWG_05430.
- Pyruvate <=> D-Alanine. D-Alanine + 2-Oxoglutarate <=> Pyruvate + D-Glutamate (R01148, EC 2.6.1.21). Catalysed by D-alanine transaminase: TKWG_04395.
- Pyruvate <=> D-Alanine. D-Amino acid + Pyruvate <=> 2-Oxo acid + D-Alanine (R01344, EC 2.6.1.21). Catalysed by D-alanine transaminase: TKWG_04395.
- Pyruvate <=> Mercaptopyruvate. Mercaptopyruvate + Thioredoxin <=> Hydrogen sulfide + Pyruvate + Thioredoxin disulfide (R03105, EC 2.8.1.2). Catalysed by thiosulfate/3-mercaptopyruvate sulfurtransferase: TKWG_01830.
- 3-Sulfinylpyruvate <=> 3-Sulfino-L-alanine. 3-Sulfino-L-alanine + 2-Oxoglutarate <=> 3-Sulfinylpyruvate + L-Glutamate (R02619, EC 2.6.1.1). Catalysed by aspartate aminotransferase: TKWG_05430.
- L-Cysteine + [Enzyme]-cysteine <=> [Enzyme]-S-sulfanylcysteine. [Enzyme]-cysteine + L-Cysteine <=> [Enzyme]-S-sulfanylcysteine + L-Alanine (R07460, EC 2.8.1.7). Catalysed by cysteine desulfurase: TKWG_11010.
- Taurine <=> Sulfoacetaldehyde. Taurine + H2O + 2 Ferricytochrome c <=> Sulfoacetaldehyde + Ammonia + 2 Ferrocytochrome c + 2 H+ (R01685, EC 1.4.2.-). Catalysed by taurine dehydrogenase small subunit: TKWG_22625; taurine dehydrogenase large subunit: TKWG_22620.
- Mercaptopyruvate <=> L-Cysteine. L-Cysteine + 2-Oxoglutarate <=> Mercaptopyruvate + Glutamate (R00896, EC 2.6.1.1). Catalysed by aspartate aminotransferase: TKWG_05430.
- Oxaloacetate <=> L-Aspartate. L-Aspartate + H2O + Oxygen <=> Oxaloacetate + Ammonia + Hydrogen peroxide (R00357, EC 1.4.3.16). Catalysed by L-aspartate oxidase: TKWG_00460.
- Glyoxylate <=> Glycolate. Glycolate + NAD+ <=> Glyoxylate + NADH + H+ (R00717, EC 1.1.1.29). Catalysed by glycerate dehydrogenase: TKWG_15315.
- 2-Oxoglutarate <=> Succinyl-CoA. 2-Oxoglutarate + CoA + NAD+ <=> Succinyl-CoA + CO2 + NADH + H+ (R08549, EC 1.2.1.105). Catalysed by dihydrolipoyl dehydrogenase: TKWG_02475, TKWG_11515, TKWG_16520.
- (3S)-Citramalyl-CoA <=> Itaconyl-CoA. (3S)-Citramalyl-CoA <=> Itaconyl-CoA + H2O (R02491, EC 4.2.1.56). Catalysed by itaconyl-CoA hydratase / mesaconyl-C4 CoA hydratase: TKWG_24830.
- (3S)-Citramalyl-CoA <=> (S)-2-Methylmalate. Succinyl-CoA + (S)-2-Methylmalate <=> Succinate + (3S)-Citramalyl-CoA (R03154, EC 2.8.3.22). Catalysed by itaconate CoA-transferase: TKWG_24825.
- Succinate semialdehyde <=> 2,4-Dihydroxyhept-2-enedioate. Succinate semialdehyde + Pyruvate <=> 2,4-Dihydroxyhept-2-enedioate (R01647, EC 4.1.2.52). Catalysed by 4-hydroxy-2-oxoheptanedioate aldolase: TKWG_15780, TKWG_21305.
- 4-Hydroxybutanoic acid <=> Succinate semialdehyde. 4-Hydroxybutanoic acid + NAD+ <=> Succinate semialdehyde + NADH + H+ (R01644, EC 1.1.1.61). Catalysed by 4-hydroxybutyrate dehydrogenase: TKWG_00120.
- 2-Methylpropanoyl-CoA <=> 2-Methylprop-2-enoyl-CoA. 2-Methylpropanoyl-CoA + Acceptor <=> 2-Methylprop-2-enoyl-CoA + Reduced acceptor (R02661, EC 1.3.8.5, 1.3.8.7). Catalysed by acyl-CoA dehydrogenase: TKWG_01660, TKWG_09255, TKWG_16850, TKWG_20185, TKWG_24850; short-chain 2-methylacyl-CoA dehydrogenase: TKWG_20020.
- 2-Methylprop-2-enoyl-CoA <=> (S)-3-Hydroxyisobutyryl-CoA. 2-Methylprop-2-enoyl-CoA + H2O <=> (S)-3-Hydroxyisobutyryl-CoA (R04224, EC 4.2.1.17). Catalysed by 3-hydroxyacyl-CoA dehydrogenase / enoyl-CoA hydratase / 3-hydroxybutyryl-CoA epimerase: TKWG_10020.
- (S)-3-Hydroxyisobutyrate <=> (S)-Methylmalonate semialdehyde. (S)-3-Hydroxyisobutyrate + NAD+ <=> (S)-Methylmalonate semialdehyde + NADH + H+ (R05066, EC 1.1.1.31). Catalysed by 3-hydroxyisobutyrate dehydrogenase: TKWG_16740, TKWG_19025.
- (S)-Methylmalonate semialdehyde <=> Propanoyl-CoA. (S)-Methylmalonate semialdehyde + CoA + NAD+ <=> Propanoyl-CoA + CO2 + NADH + H+ (R00935, EC 1.2.1.27). Catalysed by malonate-semialdehyde dehydrogenase (acetylating) / methylmalonate-semialdehyde dehydrogenase: TKWG_07480, TKWG_23095.
- (S)-Methylmalonate semialdehyde <=> Methylmalonate. (S)-Methylmalonate semialdehyde + NAD+ + H2O <=> Methylmalonate + NADH + H+ (R03869, EC 1.2.1.3). Catalysed by aldehyde dehydrogenase (NAD+): TKWG_09155.
